One subsystem of Lactobacillus jensenii 208-1 (Tjmoutinho/Lactobacillus), a genome-scale metabolic model of Lactobacillus jensenii: 6 reactions and 8 genes.
The model file names no subsystems; reactions are grouped by the subsystem or pathway that their identifiers have in BiGG, VMH, KEGG or MetaCyc, so a group may be only a fragment of its pathway.

reaction | equation | compartment | EC | gene rule | PMID
Methylthioadenosine methylthioribohydrolase | H2O + 5-Methylthioadenosine <=> Adenine + 5-Methylthio-D-ribose | cytosol | 3.2.2.16, 3.2.2.9 | (596326_._3_._peg_._2350 or 596326_._3_._peg_._843) and (596326_._3_._peg_._2350 or 596326_._3_._peg_._843) | -
S-Adenosyl-L-homocysteine homocysteinylribohydrolase | H2O + S-Adenosyl-homocysteine <=> Adenine + S-Ribosylhomocysteine | cytosol | 3.2.2.9 | (596326_._3_._peg_._2350 or 596326_._3_._peg_._843) and (596326_._3_._peg_._2350 or 596326_._3_._peg_._843) | -
L-Cysteine hydrogen-sulfide-lyase (deaminating; pyruvate-forming) | H2O + L-Cysteine => NH3 + Pyruvate + H+ + H2S | cytosol | 4.1.99.1, 4.4.1.1, 4.4.1.28 | 596326_._3_._peg_._1834 or 596326_._3_._peg_._2424 | -
ATP:L-methionine S-adenosyltransferase | H2O + ATP + L-Methionine => Phosphate + PPi + S-Adenosyl-L-methionine + H+ | cytosol | 2.5.1.6 | 596326_._3_._peg_._1087 or 596326_._3_._peg_._1385 | -
3-Mercaptolactate:NAD+ oxidoreductase | NAD + 3-Mercaptolactate <=> NADH + H+ + Mercaptopyruvate | cytosol | 1.1.1.27 | 596326_._3_._peg_._1283 or 596326_._3_._peg_._2849 | -
S-Adenosyl-L-homocysteine hydrolase | H2O + S-Adenosyl-homocysteine => Homocysteine + Adenosine | cytosol | 3.3.1.1 | - | -

Genes: 596326_._3_._peg_._2350, 596326_._3_._peg_._843, 596326_._3_._peg_._1834, 596326_._3_._peg_._2424, 596326_._3_._peg_._1087, 596326_._3_._peg_._1385, 596326_._3_._peg_._1283, 596326_._3_._peg_._2849

Subsystem: Cysteine and methionine metabolism